One subsystem of iZM4_478 (danlab-uw/zmRBA), a genome-scale metabolic model of Zymomonas mobilis subsp. mobilis ZM4 = ATCC 31821: 11 reactions and 27 genes.

1. Carbohydrate reaction
   2.639 GDP-D-mannose + 2.911 UDPglucose => Carbohydrates (Z. mobilis) + 2.639 GDP + 2.911 UDP  (cytoplasm)

2. Biomass reaction
   0.0549 Carbohydrates (Z. mobilis) + 0.0297 DNA (Z. mobilis) + 0.0769 Lipids (Z. mobilis) + 0.0275 Peptidoglycan (Z. mobilis) + 0.527 Protein (Z. mobilis) + 0.242 RNA (Z. mobilis) + 0.0428 Small Molecules (Z. mobilis) + 85.9968 ATP + 85.9968 H2O => 85.9968 ADP + 85.9968 H+ + 85.9968 Phosphate  (cytoplasm)

3. Hopanoids reaction
   0.07 Diplopterol + 0.024 Diploptene + 0.469 Tetrahydroxybacteriohopane + 0.43 Tetrahydroxybacteriohopane cyclitol ether + 0.564 Tetrahydroxybacteriohopane-glucosamine => Hopanoids (Z. mobilis)  (cytoplasm)

4. Lipid reaction
   0.539 Hopanoids (Z. mobilis) + 0.461 Phospholipids (Z. mobilis) => Lipids (Z. mobilis)  (cytoplasm)

5. Peptidoglycan reaction
   Undecaprenyl-diphospho-N-acetylmuramoyl-(N-acetylglucosamine)-L-ala-D-glu-meso-2,6-diaminopimeloyl-D-ala-D-ala => Peptidoglycan (Z. mobilis) + H+ + Undecaprenyl diphosphate  (cytoplasm)
   Genes: ZMO0197 and ZMO0359 and ZMO0719 and ZMO0825 and ZMO1089 and ZMO1639

6. Small molecules reaction
   0.0151 10-Formyltetrahydrofolate + 0.00176 [2Fe-2S] iron-sulfur cluster + 0.0176 [4Fe-4S] iron-sulfur cluster + 0.0151 5-Methyltetrahydrofolate + 0.0151 S-Adenosyl-L-methionine + 0.000135 Biotin + 0.334 Calcium + 0.334 Chloride + 0.0389 CoA + 0.0151 FAD + 0.431 Fe2+ + 12.53 potassium + 0.557 magnesium + 0.0151 5,10-Methylenetetrahydrofolate + 0.000446 Molybdate + 0.124 NAD+ + 0.0301 NADP+ + 0.835 Ammonium + 2.245 Putrescine + 0.0151 Pyridoxal 5'-phosphate + 0.0151 Riboflavin + 0.278 Sulfate + 0.0151 5,6,7,8-Tetrahydrofolate + 0.0151 Thiamine diphosphate + 0.00373 Undecaprenyl diphosphate => Small Molecules (Z. mobilis)  (cytoplasm)

7. Phospholipids reaction
   0.201 Phosphatidylcholine (Z. mobilis) + 0.019 Cardiolipin (Z. mobilis) + 0.794 Phosphatidylethanolamine (Z. mobilis) + 0.313 Phosphatidylglycerol (Z. mobilis) => Phospholipids (Z. mobilis)  (cytoplasm)

8. TAGs reaction
   0.259 19 carbon cyclopropane-ACP + 0.408 Dodecanoyl-ACP (n-C12:0ACP) + 1.235 Glycerol 3-phosphate + 0.593 cis-hexadec-9-enoyl-[acyl-carrier protein] (n-C16:1) + 0.445 Myristoyl-ACP (n-C14:0ACP) + 0.111 Octadecanoyl-ACP (n-C18:0ACP) + 1.112 cis-octadec-11-enoyl-[acyl-carrier protein] (n-C18:1) + 0.556 Palmitoyl-ACP (n-C16:0ACP) + 0.222 cis-tetradec-7-enoyl-[acyl-carrier protein] (n-C14:1) => 3.706 acyl carrier protein + Triacylglycerols (Z. mobilis) + 1.235 Phosphate  (cytoplasm) Closed in the default model.

9. Protein reaction
   0.516816 L-Alanyl-tRNA(Ala) + 0.304153 L-Arginyl-tRNA(Arg) + 0.176776 L-Asparaginyl-tRNA(Asn) + 0.280337 L-Aspartyl-tRNA(Asp) + 0.0313875 L-Cysteinyl-tRNA(Cys) + 0.156194 L-Glutaminyl-tRNA(Gln) + 0.303871 L-Glutamyl-tRNA(Glu) + 0.397806 Glycyl-tRNA(Gly) + 0.100329 L-Histidyl-tRNA(His) + 0.284017 L-Isoleucyl-tRNA(Ile) + 0.393629 L-Leucyl-tRNA(Leu) + 0.310665 L-Lysine-tRNA (Lys) + 0.114332 L-Methionyl-tRNA (Met) + 0.152929 L-Phenylalanyl-tRNA(Phe) + 0.219075 L-Prolyl-tRNA(Pro) + 0.271576 L-Seryl-tRNA(Ser) + 0.250519 L-Threonyl-tRNA(Thr) + 0.0414458 L-Tryptophanyl-tRNA(Trp) + 0.109669 L-Tyrosyl-tRNA(Tyr) + 0.370207 L-Valyl-tRNA(Val) + 9.57147 GTP + 9.57147 H2O => Protein (Z. mobilis) + 0.516816 tRNA(Ala) + 0.304153 tRNA(Arg) + 0.176776 tRNA(Asn) + 0.280337 tRNA(Asp) + 0.0313875 tRNA(Cys) + 0.156194 tRNA(Gln) + 0.303871 tRNA (Glu) + 0.397806 tRNA(Gly) + 0.100329 tRNA(His) + 0.284017 tRNA(Ile) + 0.393629 tRNA(Leu) + 0.310665 tRNA(Lys) + 0.114332 tRNA(Met) + 0.152929 tRNA(Phe) + 0.219075 tRNA(Pro) + 0.271576 tRNA(Ser) + 0.250519 tRNA(Thr) + 0.0414458 tRNA(Trp) + 0.109669 tRNA(Tyr) + 0.370207 tRNA(Val) + 9.57147 GDP + 9.57147 Phosphate + 9.57147 H+  (cytoplasm)
   Genes: ZMO0890 and ZMO1508 and ZMO0900 and ZMO0186 and ZMO0323 and ZMO0460 and ZMO0715 and ZMO0765 and ZMO0843 and ZMO0845 and ZMO0986 and ZMO1092 and ZMO1435 and ZMO1444 and ZMO1446 and ZMO1513 and ZMO1514 and ZMO1640 and ZMO1643 and ZMO1878 and ZMO1964

10. DNA reaction
   3.238 ATP + 0.869 dATP + 0.75 dCTP + 0.75 dGTP + 0.869 dTTP + 3.238 H2O => DNA (Z. mobilis) + 3.238 ADP + 3.238 H+ + 3.238 Phosphate + 3.238 Diphosphate  (cytoplasm)

11. RNA reaction
   0.668 ATP + 0.718 CTP + 0.929 GTP + 0.786 UTP => RNA (Z. mobilis) + 3.101 Diphosphate  (cytoplasm)

Subsystem: Biomass